AGORA2 Streptococcus pneumoniae GA04175: Lysine metabolism
Organism: Streptococcus pneumoniae GA04175
8 reactions and 8 genes.

1. 4-hydroxy-tetrahydrodipicolinate synthase (4HTHDS)
   L-Aspartate 4-semialdehyde + Pyruvate ⇌ 4-hydroxy-tetrahydrodipicolinate + H2O + H+  (cytosol)
   Genes: 760745.3.1101.peg or 760745.3.1800.peg

2. 4-hydroxy-tetrahydrodipicolinate reductase (4HTHDR)
   4-hydroxy-tetrahydrodipicolinate + H+ + NADH ⇌ H2O + NAD+ + 2,3,4,5-Tetrahydrodipicolinate  (cytosol)
   Genes: 760745.3.1502.peg

3. L,L-diaminopimelate aminotransferase (irreversible) (26DAPLLATi)
   L-glutamate + H2O + H+ + 2,3,4,5-Tetrahydrodipicolinate → LL-2,6-Diaminoheptanedioate + 2-Oxoglutarate  (cytosol)
   Genes: 760745.3.2085.peg

4. Acetyl-L,L-diaminopimelate aminotransferase (ACEDIPIT), EC 2.6.1.-
   2-Oxoglutarate + N6-Acetyl-LL-2,6-diaminoheptanedioate ⇌ N Acetyl L 2 amino 6 oxopimelate + L-glutamate  (cytosol)
   Genes: 760745.3.2084.peg
   MetaNetX MNXR36038

5. 2,3,4,5-Tetrahydrodipicolinate conversion to L-2-Amino-6-oxopimelate (spontaneous) (L2A6OD2s)
   H2O + H+ + 2,3,4,5-Tetrahydrodipicolinate → L-2-Amino-6-oxopimelate  (cytosol)

6. N-acetyl-L,L-diaminopimelate deacetylase irreversible (DAPDAi)
   H2O + N6-Acetyl-LL-2,6-diaminoheptanedioate → LL-2,6-Diaminoheptanedioate + Acetate  (cytosol)
   Genes: CN65_RS13530

7. diaminopimelate decarboxylase (DAPDC), EC 4.1.1.20
   meso-2,6-Diaminoheptanedioate + H+ → CO2 + L-lysine  (cytosol)
   Genes: CN65_RS12785
   MetaNetX MNXR1430

8. lysine decarboxylase (LYSDC), EC 4.1.1.18
   H+ + L-lysine → 1,5-Diaminopentane + CO2  (cytosol)
   Genes: CN65_RS07630
   MetaNetX MNXR3346

Genes: 760745.3.2085.peg, 760745.3.1502.peg, 760745.3.1101.peg, 760745.3.1800.peg, 760745.3.2084.peg, CN65_RS13530, CN65_RS12785, CN65_RS07630